One subsystem of L_lactis_3A (DriesClose/Validation-PaRMMoSaHN), a genome-scale metabolic model of an organism or community that the file does not name: 39 reactions and 13 genes.

reaction | equation | compartment | EC | gene rule | PMID
2-phospho-D-glycerate hydro-lyase (phosphoenolpyruvate-forming) | 2-Phospho-D-glycerate ⇌ H2O + Phosphoenolpyruvate | cytosol | 4.2.1.11 | EABAIN_01580 or EABAIN_03285 | -
ATP:pyruvate 2-O-phosphotransferase | H+ + ADP + Phosphoenolpyruvate → Pyruvate + ATP | cytosol | 2.7.1.40 | EABAIN_07170 | -
ATP:pyruvate,water phosphotransferase | H2O + Pyruvate + ATP → Phosphate + 3 H+ + AMP + Phosphoenolpyruvate | cytosol | 2.7.9.2 | - | -
GTP:pyruvate 2-O-phosphotransferase | H+ + Phosphoenolpyruvate + GDP → Pyruvate + GTP | cytosol | 2.7.1.40 | EABAIN_07170 | -
CTP:pyruvate 2-O-phosphotransferase | H+ + Phosphoenolpyruvate + CDP → Pyruvate + CTP | cytosol | 2.7.1.40 | EABAIN_07170 | -
CTP:D-fructose-6-phosphate 1-phosphotransferase | CTP + D-fructose-6-phosphate → H+ + CDP + D-fructose-1,6-bisphosphate | cytosol | 2.7.1.11 | EABAIN_07175 | -
D-Fructose-1,6-bisphosphate 1-phosphohydrolase | H2O + D-fructose-1,6-bisphosphate → Phosphate + D-fructose-6-phosphate | cytosol | 3.1.3.11 | EABAIN_01480 | -
ATP:D-fructose-6-phosphate 1-phosphotransferase | ATP + D-fructose-6-phosphate → H+ + ADP + D-fructose-1,6-bisphosphate | cytosol | 2.7.1.11 | EABAIN_07175 | -
D-fructose-1,6-bisphosphate D-glyceraldehyde-3-phosphate-lyase (glycerone-phosphate-forming) | D-fructose-1,6-bisphosphate ⇌ Glycerone-phosphate + Glyceraldehyde3-phosphate | cytosol | 4.1.2.13, 4.1.2.7 | EABAIN_10665 | -
D-glyceraldehyde-3-phosphate aldose-ketose-isomerase | Glyceraldehyde3-phosphate ⇌ Glycerone-phosphate | cytosol | 5.3.1.1 | EABAIN_06045 | -
Sedoheptulose 1,7-bisphosphate D-glyceraldehyde-3-phosphate-lyase | Sedoheptulose 1,7-bisphosphate ⇌ D-Erythrose4-phosphate + Glycerone-phosphate | cytosol | 4.1.2.13, 4.1.2.7 | EABAIN_10665 | -
D-Fructose 1-phosphate D-glyceraldehyde-3-phosphate-lyase | D-fructose-1-phosphate ⇌ Glycerone-phosphate + D-Glyceraldehyde | cytosol | 4.1.2.13, 4.1.2.7 | EABAIN_10665 | -
beta-D-fructose-1,6-bisphosphate D-glyceraldehyde-3-phosphate-lyase (glycerone-phosphate-forming) | 1,6-di-O-phosphonato-beta-D-fructofuranose ⇌ Glycerone-phosphate + Glyceraldehyde3-phosphate | cytosol | 4.1.2.13, 4.1.2.7 | EABAIN_10665 | -
D-Glyceraldehyde-3-phosphate:NAD+ oxidoreductase(phosphorylating) | Phosphate + NAD + Glyceraldehyde3-phosphate ⇌ H+ + NADH + 1,3-Bisphospho-D-glycerate | cytosol | 1.2.1.12 | EABAIN_02735 or EABAIN_12315 | -
ATP:3-phospho-D-glycerate 1-phosphotransferase | 3-Phosphoglycerate + ATP ⇌ ADP + 1,3-Bisphospho-D-glycerate | cytosol | 2.7.2.3 | EABAIN_01415 | -
UTP:D-fructose-6-phosphate 1-phosphotransferase | UTP + D-fructose-6-phosphate → H+ + UDP + D-fructose-1,6-bisphosphate | cytosol | 2.7.1.11 | EABAIN_07175 | -
ITP:D-fructose-6-phosphate 1-phosphotransferase | ITP + D-fructose-6-phosphate → H+ + IDP + D-fructose-1,6-bisphosphate | cytosol | 2.7.1.11 | EABAIN_07175 | -
ITP:pyruvate 2-O-phosphotransferase | H+ + Phosphoenolpyruvate + IDP → Pyruvate + ITP | cytosol | 2.7.1.40 | EABAIN_07170 | -
ITP:Sedoheptulose 7-phosphate 1-phosphotransferase | ITP + Sedoheptulose7-phosphate → H+ + IDP + Sedoheptulose 1,7-bisphosphate | cytosol | 2.7.1.11 | EABAIN_07175 | -
ITP:D-Tagatose 6-phosphate 1-phosphotransferase | ITP + D-Tagatose 6-phosphate → H+ + IDP + D-Tagatose 1,6-biphosphate | cytosol | 2.7.1.11 | EABAIN_07175 | -
ITP:D-fructose-6-phosphate 1-phosphotransferase | ITP + 6-O-phosphonato-beta-D-fructofuranose → H+ + IDP + 1,6-di-O-phosphonato-beta-D-fructofuranose | cytosol | 2.7.1.11 | EABAIN_07175 | -
beta-D-Fructose 1,6-bisphosphate 1-phosphohydrolase | H2O + 1,6-di-O-phosphonato-beta-D-fructofuranose → Phosphate + 6-O-phosphonato-beta-D-fructofuranose | cytosol | 3.1.3.11 | EABAIN_01480 | -
CTP:D-fructose-6-phosphate 1-phosphotransferase | CTP + 6-O-phosphonato-beta-D-fructofuranose → H+ + CDP + 1,6-di-O-phosphonato-beta-D-fructofuranose | cytosol | 2.7.1.11 | EABAIN_07175 | -
Fructose-bisphosphatase | H2O + 1,6-di-O-phosphonato-beta-D-fructofuranose → Phosphate + D-fructose-6-phosphate | cytosol | 3.1.3.11 | EABAIN_01480 | -
UTP:D-fructose-6-phosphate 1-phosphotransferase | UTP + 6-O-phosphonato-beta-D-fructofuranose → H+ + UDP + 1,6-di-O-phosphonato-beta-D-fructofuranose | cytosol | 2.7.1.11 | EABAIN_07175 | -
ATP:D-fructose-6-phosphate 1-phosphotransferase | ATP + 6-O-phosphonato-beta-D-fructofuranose → H+ + ADP + 1,6-di-O-phosphonato-beta-D-fructofuranose | cytosol | 2.7.1.11 | EABAIN_07175 | -
CTP:Sedoheptulose 7-phosphate 1-phosphotransferase | CTP + Sedoheptulose7-phosphate → H+ + CDP + Sedoheptulose 1,7-bisphosphate | cytosol | 2.7.1.11 | EABAIN_07175 | -
CTP:D-Tagatose 6-phosphate 1-phosphotransferase | CTP + D-Tagatose 6-phosphate → H+ + CDP + D-Tagatose 1,6-biphosphate | cytosol | 2.7.1.11 | EABAIN_07175 | -
UTP:pyruvate 2-O-phosphotransferase | H+ + UDP + Phosphoenolpyruvate → Pyruvate + UTP | cytosol | 2.7.1.40 | EABAIN_07170 | -
UTP:Sedoheptulose 7-phosphate 1-phosphotransferase | UTP + Sedoheptulose7-phosphate → H+ + UDP + Sedoheptulose 1,7-bisphosphate | cytosol | 2.7.1.11 | EABAIN_07175 | -
UTP:D-Tagatose 6-phosphate 1-phosphotransferase | UTP + D-Tagatose 6-phosphate → H+ + UDP + D-Tagatose 1,6-biphosphate | cytosol | 2.7.1.11 | EABAIN_07175 | -
dATP:pyruvate 2-O-phosphotransferase | H+ + Phosphoenolpyruvate + dADP → Pyruvate + dATP | cytosol | 2.7.1.40 | EABAIN_07170 | -
dGTP:pyruvate 2-O-phosphotransferase | H+ + Phosphoenolpyruvate + dGDP → Pyruvate + dGTP | cytosol | 2.7.1.40 | EABAIN_07170 | -
NTP:pyruvate O2-phosphotransferase | H+ + Phosphoenolpyruvate + NDP → Pyruvate + NTP | cytosol | 2.7.1.40 | EABAIN_07170 | -
2,3-bisphospho-D-glycerate 2-phosphohydrolase | H2O + DPG → Phosphate + 2 H+ + 3-Phosphoglycerate | cytosol | 5.4.2.11, 3.1.3.13 | EABAIN_01905 | -
2-Phospho-D-glycerate 2,3-phosphomutase | 2-Phospho-D-glycerate ⇌ 3-Phosphoglycerate | cytosol | 5.4.2.11, 3.1.3.13 | EABAIN_01905 | -
ATP:Sedoheptulose 7-phosphate 1-phosphotransferase | ATP + Sedoheptulose7-phosphate → H+ + ADP + Sedoheptulose 1,7-bisphosphate | cytosol | 2.7.1.11 | EABAIN_07175 | -
ATP:D-tagatose-6-phosphate 1-phosphotransferase | ATP + D-Tagatose 6-phosphate → H+ + ADP + D-Tagatose 1,6-biphosphate | cytosol | 2.7.1.11 | EABAIN_05465 or EABAIN_07175 or EABAIN_12520 | -
3-Phospho-D-erythronate hydro-lyase | 3-Phospho-D-erythronate ⇌ H2O + Phosphoenol-4-deoxy-3-tetrulosonate | cytosol | 4.2.1.11 | EABAIN_01580 or EABAIN_03285 | -

Subsystem: glycolysis II (from fructose 6-phosphate)